One subsystem of Clostridium difficile R20291 (csbl/Jenior_CdifficileGENRE_2021), a genome-scale metabolic model of Clostridioides difficile R20291: 9 reactions and 8 genes.
The model file names no subsystems; reactions are grouped by the subsystem or pathway that their identifiers have in BiGG, VMH, KEGG or MetaCyc, so a group may be only a fragment of its pathway.

1. dimethyallyl diphosphate:NADP+ oxidoreductase, EC 1.17.1.2
   NADPH + H+ + 1-Hydroxy-2-methyl-2-butenyl 4-diphosphate => H2O + NADP + DMAPP  (cytosol)
   Genes: 645463.3.peg.1828

2. Geranyl-diphosphate synthase, EC 2.5.1.1
   Isopentenyldiphosphate + DMAPP <=> PPi + H+ + Geranyldiphosphate  (cytosol)
   Genes: 645463.3.peg.1110

3. Geranyl-diphosphate:isopentenyl-diphosphate geranyltrans-transferase, EC 2.5.1.10
   Isopentenyldiphosphate + Geranyldiphosphate <=> PPi + H+ + Farnesyldiphosphate  (cytosol)
   Genes: 645463.3.peg.1110 or 645463.3.peg.1110

4. Undecaprenyl diphosphate synthase, EC 2.5.1.31
   8 Isopentenyldiphosphate + Farnesyldiphosphate <=> 8 PPi + 8 H+ + Bactoprenyl diphosphate  (cytosol)
   Genes: 645463.3.peg.2188 or 645463.3.peg.2809

5. 1-Deoxy-D-xylulose-5-phosphate isomeroreductase, EC 1.1.1.267
   NADP + 2-C-methyl-D-erythritol4-phosphate <=> NADPH + H+ + 1-deoxy-D-xylulose5-phosphate  (cytosol)
   Genes: 645463.3.peg.2183

6. CTP: 2-C-Methyl-D-erythritol 4-phosphate cytidylyltransferase, EC 2.7.7.60
   CTP + 2-C-methyl-D-erythritol4-phosphate <=> PPi + 4--cytidine5-diphospho-2-C-methyl-D-erythritol  (cytosol)
   Genes: 645463.3.peg.48

7. ATP:4-(Cytidine 5'-diphospho)-2-C-methyl-D-erythritol 2-phosphotransferase, EC 2.7.1.148
   ATP + 4--cytidine5-diphospho-2-C-methyl-D-erythritol => ADP + H+ + 2-phospho-4--cytidine5-diphospho-2-C-methyl-D-erythritol  (cytosol)
   Genes: 645463.3.peg.3609

8. 2-Phospho-4-(cytidine 5'-diphospho)-2-C-methyl-D-erythritol CMP-lyase (cyclizing), EC 4.6.1.12
   2-phospho-4--cytidine5-diphospho-2-C-methyl-D-erythritol <=> CMP + 2-C-methyl-D-erythritol2-4-cyclodiphosphate  (cytosol)
   Genes: 645463.3.peg.49

9. isopentenyl-diphosphate:NAD(P)+ oxidoreductase, EC 1.17.1.2
   NADPH + H+ + 1-Hydroxy-2-methyl-2-butenyl 4-diphosphate => H2O + NADP + Isopentenyldiphosphate  (cytosol)
   Genes: 645463.3.peg.1828

Genes: 645463.3.peg.1828, 645463.3.peg.2183, 645463.3.peg.49, 645463.3.peg.3609, 645463.3.peg.48, 645463.3.peg.1110, 645463.3.peg.2188, 645463.3.peg.2809

Subsystem: Terpenoid backbone biosynthesis